One subsystem of Path2Models BMID000000140902, a genome-scale metabolic model of Halorhabdus utahensis (strain DSM 12940 / JCM 11049 / AX-2): 3 reactions and 3 genes.
The model assigns no subsystems; reactions are grouped by the KEGG pathway of their KEGG reaction, so a group may be only a fragment of its pathway. Arrows are two-way because the pipeline did not curate directions.

- H(+) + beta-D-glucose 6-phosphate(2-) + ADP <=> ATP + D-glucopyranose in the intracellular. ATP:D-glucose 6-phosphotransferase (EC 2.7.1.1, 2.7.1.2), encoded by HUTA_RS07200.
- 2 H(+) + NADH(2-) + flavin mononucleotide <=> FMNH2 + NAD(+) in the intracellular. FMNH2:NAD+ oxidoreductase (EC 1.5.1.-, 1.5.1.29, 1.5.1.39, 1.5.1.41, 1.5.1.42), encoded by MetaCyc_GH3V_3067_MONOMER.
- 2 H(+) + flavin mononucleotide + NADPH <=> FMNH2 + NADP(+) in the intracellular. FMNH2:NADP+ oxidoreductase (EC 1.5.1.-, 1.5.1.29, 1.5.1.38, 1.5.1.39), encoded by MetaCyc_GH3V_2984_MONOMER.

Subsystem: Butirosin and neomycin biosynthesis